bin_038 (David-Lee86/min-com-choc): L-phenylalanine degradation III
Organism: an organism or community that the file does not name
4 reactions and 9 genes.

1. L-Phenylalanine:2-oxoglutarate aminotransferase (RXN-10814)
   L-phenylalanine + 2-oxoglutarate ⇌ 3-phenyl-2-oxopropanoate + L-glutamate  (cytosol)
   Genes: (bin_038_contig6_613309_613554_+) or (bin_038_contig2_48408_49598_-) or (bin_038_contig6_613579_614634_+) or (bin_038_contig16_48457_48897_-) or (bin_038_contig6_1434738_1436012_-) or (bin_038_contig6_1436035_1436298_-) or (bin_038_contig2_335001_336227_+)

2. Phenylpyruvate carboxy-lyase (PHENYLPYRUVATE-DECARBOXYLASE-RXN)
   3-phenyl-2-oxopropanoate + H+ → phenylacetaldehyde + CO2  (cytosol)

3. Phenylethylalcohol:NAD+ oxidoreductase (RXN-7700)
   2-phenylethanol + NAD+ ⇌ H+ + phenylacetaldehyde + NADH  (cytosol)
   Genes: (bin_038_contig16_280956_281147_+) or (bin_038_contig16_280082_280900_+)

4. L-Phenylalanine(L-histidine):pyruvate aminotransferase (2.6.1.58-RXN)
   L-phenylalanine + pyruvate ⇌ 3-phenyl-2-oxopropanoate + L-alanine  (cytosol)

Genes: bin_038_contig6_613309_613554_+, bin_038_contig2_48408_49598_-, bin_038_contig6_613579_614634_+, bin_038_contig16_48457_48897_-, bin_038_contig6_1434738_1436012_-, bin_038_contig6_1436035_1436298_-, bin_038_contig2_335001_336227_+, bin_038_contig16_280956_281147_+, bin_038_contig16_280082_280900_+